One subsystem of Gut microbiome atlas model msp_0128, a genome-scale metabolic model of Butyricimonas virosa (metagenomic species pangenome msp_0128): 34 reactions.
The model file names no subsystems; reactions are grouped by the subsystem or pathway that their identifiers have in BiGG, VMH, KEGG or MetaCyc, so a group may be only a fragment of its pathway.

reaction | equation | compartment | EC | gene rule | PMID
5-Aminolevulinate hydro-lyase(adding 5-aminolevulinate and | 2 5-Aminolevulinate → 2 H2O + H+ + Porphobilinogen | cytosol | 4.2.1.24 | - | -
Porphobilinogen ammonia-lyase (polymerizing) | H2O + 4 Porphobilinogen → 4 NH3 + Hydroxymethylbilane | cytosol | 2.5.1.61, 4.3.1.8 | - | -
Hydroxymethylbilane hydro-lyase(cyclizing) | Hydroxymethylbilane ⇌ H2O + UroporphyrinogenIII | cytosol | 4.2.1.75 | - | -
(S)-4-Amino-5-oxopentanoate 4,5-aminomutase | 5-Aminolevulinate ⇌ L-Glutamate1-semialdehyde | cytosol | 5.4.3.8 | - | -
L-glutamate-semialdehyde: NADP+ | NADPH + H+ + L-Glutamyl-tRNA-Glu ⇌ NADP + L-Glutamate1-semialdehyde + tRNA-Glu | cytosol | 1.2.1.70 | - | -
L-Glutamate:tRNA(Glu) ligase (AMP-forming) | ATP + L-Glutamate + H+ + tRNA-Glu → PPi + AMP + L-Glutamyl-tRNA-Glu | cytosol | 6.1.1.17, 6.1.1.24 | - | -
Bilirubin:NAD+ oxidoreductase | NADH + H+ + Biliverdin → NAD + Bilirubin | cytosol | 1.3.1.24 | - | -
Bilirubin:NADP+ oxidoreductase | NADPH + H+ + Biliverdin → NADP + Bilirubin | cytosol | 1.3.1.24 | - | -
S-Adenosyl-L-methionine:precorrin-4 C20-methyltransferase | S-Adenosyl-L-methionine + H+ + Precorrin 2 ⇌ S-Adenosyl-homocysteine + Precorrin 3A | cytosol | 2.1.1.130 | - | -
S-Adenosyl-L-methionine:1-precorrin-6Y C5,15-methyltransferase | 2 S-Adenosyl-L-methionine + Precorrin 6B ⇌ CO2 + 2 S-Adenosyl-homocysteine + 2 H+ + Precorrin 8 | cytosol | 2.1.1.132 | - | -
S-Adenosyl-L-methionine:precorrin-3B C17-methyltransferase | S-Adenosyl-L-methionine + Precorrin 3B ⇌ S-Adenosyl-homocysteine + 2 H+ + Precorrin 4 | cytosol | 2.1.1.131 | - | -
S-adenosyl-L-methionine:precorrin-4 C11 methyltransferase | S-Adenosyl-L-methionine + Precorrin 4 ⇌ S-Adenosyl-homocysteine + H+ + Precorrin 5 | cytosol | 2.1.1.133 | - | -
precorrin-3B C17-methyltransferase | S-Adenosyl-L-methionine + Cobalt-precorrin 3 ⇌ S-Adenosyl-homocysteine + H+ + Cobalt-precorrin 4 | cytosol | 2.1.1.131 | - | -
cobalt-precorrin-4 methyltransferase | S-Adenosyl-L-methionine + Cobalt-precorrin 4 ⇌ S-Adenosyl-homocysteine + Cobalt-precorrin 5 | cytosol | 2.1.1.133 | - | -
S-adenosyl-L-methionine:cobalt-factor-II C20-methyltransferase | S-Adenosyl-L-methionine + Cobalt-precorrin 2 ⇌ S-Adenosyl-homocysteine + Cobalt-factor III | cytosol | 2.1.1.151 | - | -
Nicotinate-nucleotide:dimethylbenzimidazole | Nicotinate ribonucleotide + Dimethylbenzimidazole ⇌ H+ + Niacin + alpha-Ribazole 5'-phosphate | cytosol | 2.4.2.21 | - | -
alpha-ribazole 5-phosphate phosphatase | H2O + alpha-Ribazole 5'-phosphate → Phosphate + H+ + alpha-Ribazole | cytosol | 3.1.3.73 | - | -
Adenosylcobalamin 5'-phosphate synthase | alpha-Ribazole + Adenosylcobinamide-GDP ⇌ GMP + Calomide | cytosol | 2.7.8.26 | - | -
cob(I)alamin adenosyltransferase | ATP + Cbl ⇌ Calomide + Triphosphate | cytosol | 2.5.1.17 | - | -
ATP:cob(I)yrinic acid-a,c-diamide Cobeta-adenosyltransferase | Triphosphate + Adenosyl cobyrinate diamide → ATP + Cob(I)yrinate diamide | cytosol | 2.5.1.17 | - | -
ATP:cobinamide Cobeta-adenosyltransferase | Triphosphate + Adenosyl cobinamide → ATP + Cobinamide | cytosol | 2.5.1.17 | - | -
adenosylcobyric acid synthase (glutamine-hydrolysing) | 4 H2O + 4 ATP + 4 L-Glutamine + Adenosyl cobyrinate diamide ⇌ 4 ADP + 4 Phosphate + 4 L-Glutamate + 4 H+ + Adenosylcobyric acid | cytosol | 6.3.5.10 | - | -
rxn06887 | 2 H2O + 2 ATP + 2 L-Glutamine + Hydrogenobyrinate ⇌ 2 ADP + 2 Phosphate + 2 L-Glutamate + 2 H+ + Hydrogenobyrinate diamide | cytosol | 6.3.5.9 | - | -
rxn06979 | 2 H2O + 2 ATP + 2 L-Glutamine + Cobyrinate ⇌ 2 ADP + 2 Phosphate + 2 L-Glutamate + 2 H+ + Cob(II)yrinate diamide | cytosol | 6.3.1.- | - | -
cobaltochelatase | H2O + ATP + Co2+ + Hydrogenobyrinate diamide ⇌ ADP + Phosphate + 2 H+ + Cob(II)yrinate diamide | cytosol | 6.6.1.2 | - | -
adenosylcobyric acid:(R)-1-aminopropan-2-yl phosphate ligase | ATP + (R)-1-Aminopropan-2-yl phosphate + Adenosylcobyric acid ⇌ ADP + Phosphate + 2 H+ + Adenosyl cobinamide phosphate | cytosol | 6.3.1.10 | - | -
Adenosyl cobinamide kinase | ADP + H+ + Adenosyl cobinamide phosphate → ATP + Adenosyl cobinamide | cytosol | 2.7.1.156 | - | -
adenosylcobyric acid:(R)-1-aminopropan-2-ol ligase (ADP-forming) | ADP + Phosphate + H+ + Adenosyl cobinamide → ATP + 1-Aminopropan-2-ol + Adenosylcobyric acid | cytosol | 6.3.1.10 | - | -
Adenosyl cobinamide phosphate guanyltransferase | GTP + H+ + Adenosyl cobinamide phosphate ⇌ PPi + Adenosylcobinamide-GDP | cytosol | 2.7.7.62 | - | -
rxn04413 | GDP + H+ + Adenosyl cobinamide phosphate → GTP + Adenosyl cobinamide | cytosol | 2.7.1.156 | - | -
sirohydrochlorin cobalt-lyase | Cobalt-precorrin 2 → 2 H+ + Co2+ + Sirohydrochlorin | cytosol | 4.99.1.3 | - | -
L-threonine-O-3-phosphate carboxy-lyase | H+ + L-Threonine phosphate → CO2 + (R)-1-Aminopropan-2-yl phosphate | cytosol | 4.1.1.81 | - | -
coproporphyrinogen-III:S-adenosyl-L-methionine | 2 S-Adenosyl-L-methionine + CoproporphyrinogenIII ⇌ 2 CO2 + 2 L-Methionine + ProtoporphyrinogenIX + 2 5'-Deoxyadenosine | cytosol | 1.3.99.22 | - | -
rxn07586 | H+ + Acetaldehyde + Cobalt-precorrin 5B → H2O + Cobalt-precorrin 5 | cytosol | 3.7.1.12 | - | -

Subsystem: Porphyrin and chlorophyll metabolism